lane122s000516_shovill (franciscozorrilla/soil_auxo): Nucleotides and nucleic acids
Organism: an organism or community that the file does not name
13 reactions and 8 genes.
The model file names no subsystems; reactions are grouped by the subsystem or pathway that their identifiers have in BiGG, VMH, KEGG or MetaCyc, so a group may be only a fragment of its pathway.

1. 3  nucleotidase  3  AMP (3NUCLE1), EC 3.1.3.6
   3 AMP + H2O <=> Adenosine + Phosphate  (cytosol)
   Genes: contig00004_163

2. 3  nucleotidase  3  UMP (3NUCLE2), EC 3.1.3.6
   3 UMP + H2O <=> Phosphate + Uridine  (cytosol)
   Genes: contig00004_163

3. 3  nucleotidase  3  cMP (3NUCLE3), EC 3.1.3.6
   3 CMP + H2O <=> Cytidine + Phosphate  (cytosol)
   Genes: contig00004_163

4. 3  nucleotidase  guanosine 3  phosphate (3NUCLE4), EC 3.1.3.6
   Guanosine 3 phosphate + H2O <=> Guanosine + Phosphate  (cytosol)
   Genes: contig00004_163

5. Deoxycytidine kinase (ADADir), EC 2.7.1.145, 2.7.1.213, 2.7.1.74
   ATP + Deoxycytidine => ADP + DCMP + H+  (cytosol)
   Genes: contig00020_12

6. Deoxyinosine kinase (DINSK)
   ATP + Deoxyinosine => ADP + DIMP C10H12N4O7P + H+  (cytosol)
   Genes: contig00020_11

7. NAD kinase  GTP (NADK1), EC 2.7.1.23
   GTP + NAD+ => GDP + H+ + NADP+  (cytosol)
   Genes: contig00004_87

8. NAD kinase  dATP (NADK2), EC 2.7.1.23
   DATP + NAD+ => DADP + H+ + NADP+  (cytosol)
   Genes: contig00004_87

9. NAD kinase  dGTP (NADK3), EC 2.7.1.23
   DGTP + NAD+ => DGDP + H+ + NADP+  (cytosol)
   Genes: contig00004_87

10. NAD kinase  dCTP (NADK4), EC 2.7.1.23
   DCTP + NAD+ => DCDP + H+ + NADP+  (cytosol)
   Genes: contig00004_87

11. NAD kinase  dTTP (NADK5), EC 2.7.1.23
   DTTP + NAD+ => DTDP + H+ + NADP+  (cytosol)
   Genes: contig00004_87

12. Phosphoribosylformylglycinamidine synthase (PRFGS_1), EC 6.3.5.3
   ATP + N2-Formyl-N1-(5-phospho-D-ribosyl)glycinamide + L-Glutamine + H2O => ADP + 2-(Formamido)-N1-(5-phospho-D-ribosyl)acetamidine + L-Glutamate + 2 H+ + Phosphate  (cytosol)
   Genes: contig00006_10 and contig00006_8 and contig00006_9

13. Phosphoribosylaminoimidazole synthetase (PRAIS_1), EC 6.3.3.1
   ATP + 2-(Formamido)-N1-(5-phospho-D-ribosyl)acetamidine => ADP + 5-amino-1-(5-phospho-D-ribosyl)imidazole + H+ + Phosphate  (cytosol)
   Genes: contig00006_12

Genes: contig00004_163, contig00020_12, contig00020_11, contig00004_87, contig00006_12, contig00006_10, contig00006_8, contig00006_9